Nucleotide metabolism - Candidatus Hepatoplasma scabrum
KEGG pathway hsg01232
Organism: Candidatus Hepatoplasma scabrum (Prokaryotes > Bacteria > Mycoplasmatota > Hepatoplasma)
Projected from a reference pathway through KEGG orthologs, so not all of it need apply to this organism.
Class: Pathway map

## Deoxyribonucleotide biosynthesis, ADP/GDP/CDP/UDP => dATP/dGTP/dCTP/dUTP (module M00053, partly present)
Step 1: ADP => dADP. dADP + Thioredoxin disulfide + H2O <=> Thioredoxin + ADP (R02017, EC 1.17.4.1). Catalysed by ribonucleoside-diphosphate reductase alpha chain: HPPSJP_2830; ribonucleoside-diphosphate reductase beta chain: nrdF (HPPSJP_2820).
Step 2: dADP <=> dATP. Reaction R01137. No gene is listed for this step.
Step 3: New starting compound: GDP => dGDP. dGDP + Thioredoxin disulfide + H2O <=> GDP + Thioredoxin (R02019, EC 1.17.4.1). Catalysed by ribonucleoside-diphosphate reductase alpha chain: HPPSJP_2830; ribonucleoside-diphosphate reductase beta chain: nrdF.
Step 4: dGDP <=> dGTP. Reaction R01857. No gene is listed for this step.
Step 5: New starting compound: CDP => dCDP. dCDP + Thioredoxin disulfide + H2O <=> Thioredoxin + CDP (R02024, EC 1.17.4.1). Catalysed by ribonucleoside-diphosphate reductase alpha chain: HPPSJP_2830; ribonucleoside-diphosphate reductase beta chain: nrdF.
Step 6: dCDP <=> dCTP. Reaction R02326. No gene is listed for this step.
Step 7: New starting compound: UDP <=> dUDP. dUDP + Thioredoxin disulfide + H2O <=> Thioredoxin + UDP (R02018, EC 1.17.4.1). Catalysed by ribonucleoside-diphosphate reductase alpha chain: HPPSJP_2830; ribonucleoside-diphosphate reductase beta chain: nrdF.
Step 8: dUDP <=> dUTP. Reaction R02331. No gene is listed for this step.

## Adenine ribonucleotide biosynthesis, IMP => ADP,ATP (module M00049, partly present)
Step 1: IMP => N6-(1,2-Dicarboxyethyl)-AMP. GTP + IMP + L-Aspartate <=> GDP + Orthophosphate + N6-(1,2-Dicarboxyethyl)-AMP (R01135, EC 6.3.4.4). Catalysed by adenylosuccinate synthase: purA (HPPSJP_1860).
Step 2: N6-(1,2-Dicarboxyethyl)-AMP => AMP. N6-(1,2-Dicarboxyethyl)-AMP <=> Fumarate + AMP (R01083, EC 4.3.2.2). Catalysed by adenylosuccinate lyase: purB (HPPSJP_1850).
Step 3: AMP <=> ADP. ATP + AMP <=> 2 ADP (R00127, EC 2.7.4.3). Catalysed by adenylate kinase: adk (HPPSJP_2950).
Step 4: ADP <=> ATP. Reaction R00331. No gene is listed for this step.

## Pyrimidine ribonucleotide biosynthesis, UMP => UDP/UTP,CDP/CTP (module M00052, partly present)
Step 1: UMP <=> UDP. ATP + UMP <=> ADP + UDP (R00158, EC 2.7.4.22). Catalysed by uridylate kinase: pyrH (HPPSJP_1590).
Step 2: UDP <=> UTP. Reaction R00156. No gene is listed for this step.
Step 3: UTP => CTP. ATP + UTP + Ammonia <=> ADP + Orthophosphate + CTP (R00571, EC 6.3.4.2). Catalysed by CTP synthase: pyrG (HPPSJP_5210). Alternatively: ATP + UTP + L-Glutamine + H2O <=> ADP + Orthophosphate + CTP + L-Glutamate (R00573, EC 6.3.4.2). Catalysed by CTP synthase: pyrG.
Step 4: CTP <=> CDP. Reaction R00570. No gene is listed for this step.

## Pyrimidine deoxyribonucleotide biosynthesis, UDP => dTTP (module M00938, partly present)
Step 1: UDP <=> dUDP. Reaction R02018 (HPPSJP_2830, nrdF), as in step 7 of module M00053.
Step 2: dUDP <=> dUTP. Reaction R02331. No gene is listed for this step.
Step 3: dUTP => dUMP. Reaction R02100. No gene is listed for this step.
Step 4: dUMP => dTMP. dUMP + 5,10-Methylenetetrahydrofolate <=> Dihydrofolate + dTMP (R02101, EC 2.1.1.45). Catalysed by thymidylate synthase: thyA (HPPSJP_1090).
Step 5: dTMP => dTDP. ATP + dTMP <=> ADP + dTDP (R02094, EC 2.7.4.9). Catalysed by dTMP kinase: tmk (HPPSJP_5340).
Step 6: dTDP <=> dTTP. Reaction R02093. No gene is listed for this step.

## Further reactions
Inosine <=> Hypoxanthine. Inosine + Orthophosphate <=> Hypoxanthine + alpha-D-Ribose 1-phosphate (R01863, EC 2.4.2.1). Catalysed by purine-nucleoside phosphorylase: deoD (HPPSJP_0300).
GMP <=> GDP. ATP + GMP <=> ADP + GDP (R00332, EC 2.7.4.8). Catalysed by guanylate kinase: gmk (HPPSJP_1940).
Guanosine <=> Guanine. Guanosine + Orthophosphate <=> Guanine + alpha-D-Ribose 1-phosphate (R02147, EC 2.4.2.1). Catalysed by purine-nucleoside phosphorylase: deoD.
Hypoxanthine => IMP. IMP + Diphosphate <=> Hypoxanthine + 5-Phospho-alpha-D-ribose 1-diphosphate (R01132, EC 2.4.2.8). Catalysed by hypoxanthine phosphoribosyltransferase: hprT (HPPSJP_0120).
Deoxyguanosine <=> Guanine. Deoxyguanosine + Orthophosphate <=> Guanine + 2-Deoxy-D-ribose 1-phosphate (R01969, EC 2.4.2.1). Catalysed by purine-nucleoside phosphorylase: deoD.
Guanine => GMP. GMP + Diphosphate <=> Guanine + 5-Phospho-alpha-D-ribose 1-diphosphate (R01229, EC 2.4.2.8). Catalysed by hypoxanthine phosphoribosyltransferase: hprT.
dGMP <=> dGDP. ATP + dGMP <=> ADP + dGDP (R02090, EC 2.7.4.8). Catalysed by guanylate kinase: gmk.
Uracil => UMP. UMP + Diphosphate <=> Uracil + 5-Phospho-alpha-D-ribose 1-diphosphate (R00966, EC 2.4.2.9). Catalysed by uracil phosphoribosyltransferase: upp (HPPSJP_1150).
Uridine => UMP. ATP + Uridine <=> ADP + UMP (R00964, EC 2.7.1.48). Catalysed by uridine kinase: HPPSJP_2730.
Uridine => UMP. GTP + Uridine <=> GDP + UMP (R00968, EC 2.7.1.48). Catalysed by uridine kinase: HPPSJP_2730.
Uridine <=> Uracil. Uridine + Orthophosphate <=> Uracil + alpha-D-Ribose 1-phosphate (R01876, EC 2.4.2.2). Catalysed by pyrimidine-nucleoside phosphorylase: pdp (HPPSJP_1740).
Cytidine => CMP. ATP + Cytidine <=> ADP + CMP (R00513, EC 2.7.1.48). Catalysed by uridine kinase: HPPSJP_2730.
CMP <=> CDP. ATP + CMP <=> ADP + CDP (R00512, EC 2.7.4.25). Catalysed by CMP/dCMP kinase: cmk (HPPSJP_0840).
Cytidine => CMP. GTP + Cytidine <=> GDP + CMP (R00517, EC 2.7.1.48). Catalysed by uridine kinase: HPPSJP_2730.
Cytidine => Uridine. Cytidine + H2O <=> Uridine + Ammonia (R01878, EC 3.5.4.5). Catalysed by cytidine deaminase: HPPSJP_1060.
Cytidine <=> Cytosine. Cytidine + Orthophosphate <=> Cytosine + alpha-D-Ribose 1-phosphate (R02296, EC 2.4.2.2). Catalysed by pyrimidine-nucleoside phosphorylase: pdp.
dUMP => dUDP. ATP + dUMP <=> ADP + dUDP (R02098, EC 2.7.4.9). Catalysed by dTMP kinase: tmk.
Deoxyuridine => dUMP. ATP + Deoxyuridine <=> ADP + dUMP (R02099, EC 2.7.1.21). Catalysed by thymidine kinase: tdk (HPPSJP_1080).
Deoxycytidine => dCMP. ATP + Deoxycytidine <=> ADP + dCMP (R01666, EC 2.7.1.74). Catalysed by deoxyadenosine/deoxycytidine kinase: HPPSJP_4180, HPPSJP_4200.
dCMP <=> dCDP. ATP + dCMP <=> ADP + dCDP (R01665, EC 2.7.4.25). Catalysed by CMP/dCMP kinase: cmk.
Deoxycytidine => Deoxyuridine. Deoxycytidine + H2O <=> Deoxyuridine + Ammonia (R02485, EC 3.5.4.5). Catalysed by cytidine deaminase: HPPSJP_1060.
Thymidine => dTMP. ATP + Thymidine <=> ADP + dTMP (R01567, EC 2.7.1.21). Catalysed by thymidine kinase: tdk.
Thymidine <=> Thymine. Thymidine + Orthophosphate <=> Thymine + 2-Deoxy-D-ribose 1-phosphate (R01570, EC 2.4.2.2). Catalysed by pyrimidine-nucleoside phosphorylase: pdp.
Adenosine <=> Adenine. Adenosine + Orthophosphate <=> Adenine + alpha-D-Ribose 1-phosphate (R01561, EC 2.4.2.1). Catalysed by purine-nucleoside phosphorylase: deoD.
Xanthine => Xanthosine 5'-phosphate. Xanthosine 5'-phosphate + Diphosphate <=> Xanthine + 5-Phospho-alpha-D-ribose 1-diphosphate (R02142, EC 2.4.2.8). Catalysed by hypoxanthine phosphoribosyltransferase: hprT.
Xanthosine <=> Xanthine. Xanthosine + Orthophosphate <=> Xanthine + alpha-D-Ribose 1-phosphate (R02297, EC 2.4.2.1). Catalysed by purine-nucleoside phosphorylase: deoD.
Deoxyinosine <=> Hypoxanthine. Deoxyinosine + Orthophosphate <=> Hypoxanthine + 2-Deoxy-D-ribose 1-phosphate (R02748, EC 2.4.2.1). Catalysed by purine-nucleoside phosphorylase: deoD.
dAMP <=> dADP. ATP + dAMP <=> ADP + dADP (R01547, EC 2.7.4.3). Catalysed by adenylate kinase: adk.
Deoxyadenosine => dAMP. ATP + Deoxyadenosine <=> ADP + dAMP (R02089, EC 2.7.1.76). Catalysed by deoxyadenosine/deoxycytidine kinase: HPPSJP_4180, HPPSJP_4200.
Deoxyadenosine <=> Adenine. Deoxyadenosine + Orthophosphate <=> Adenine + 2-Deoxy-D-ribose 1-phosphate (R02557, EC 2.4.2.1). Catalysed by purine-nucleoside phosphorylase: deoD.
